Pathway: Biosynthesis of cofactors - Helicobacter pylori 2018
KEGG pathway hpw01240
Organism: Helicobacter pylori 2018 (Prokaryotes > Bacteria > Campylobacterota > Helicobacter)
Genes are placed on KEGG's reference pathway by orthology. The organism may not use every step.
Class: Pathway map

Heme biosynthesis, plants and bacteria, glutamate => heme (module M00121, complete in this genome):
1. L-Glutamate => L-Glutamyl-tRNA(Glu). tRNA(Glu) + L-Glutamate + ATP <=> L-Glutamyl-tRNA(Glu) + Diphosphate + AMP (R05578, EC 6.1.1.17, 6.1.1.24). Catalysed by glutamyl-tRNA synthetase: gltX (hp2018_0460); nondiscriminating glutamyl-tRNA synthetase: hp2018_0634.
2. L-Glutamyl-tRNA(Glu) => (S)-4-Amino-5-oxopentanoate. L-Glutamyl-tRNA(Glu) + NADPH + H+ <=> (S)-4-Amino-5-oxopentanoate + tRNA(Glu) + NADP+ (R04109, EC 1.2.1.70). Catalysed by glutamyl-tRNA reductase: hemA (hp2018_0249).
3. (S)-4-Amino-5-oxopentanoate => 5-Aminolevulinate. 5-Aminolevulinate <=> (S)-4-Amino-5-oxopentanoate (R02272, EC 5.4.3.8). Catalysed by glutamate-1-semialdehyde 2,1-aminomutase: hp2018_0317.
4. 5-Aminolevulinate => Porphobilinogen. 2 5-Aminolevulinate <=> Porphobilinogen + 2 H2O (R00036, EC 4.2.1.24). Catalysed by porphobilinogen synthase: hemB (hp2018_0171).
5. Porphobilinogen => Hydroxymethylbilane. 4 Porphobilinogen + H2O <=> Hydroxymethylbilane + 4 Ammonia (R00084, EC 2.5.1.61). Catalysed by hydroxymethylbilane synthase: hp2018_0247.
6. Hydroxymethylbilane => Uroporphyrinogen III. Hydroxymethylbilane <=> Uroporphyrinogen III + H2O (R03165, EC 4.2.1.75). Catalysed by uroporphyrinogen-III synthase: hemD (hp2018_1183).
7. Uroporphyrinogen III => Coproporphyrinogen III. Uroporphyrinogen III <=> Coproporphyrinogen III + 4 CO2 (R03197, EC 4.1.1.37). Catalysed by uroporphyrinogen decarboxylase: hemE (hp2018_0594).
8. Coproporphyrinogen III => Protoporphyrinogen IX. Coproporphyrinogen III + 2 S-Adenosyl-L-methionine <=> Protoporphyrinogen IX + 2 CO2 + 2 L-Methionine + 2 5'-Deoxyadenosine (R06895, EC 1.3.98.3). Catalysed by oxygen-independent coproporphyrinogen III oxidase: hp2018_0656.
9. Protoporphyrinogen IX => Protoporphyrin. Protoporphyrinogen IX + 3 Acceptor <=> Protoporphyrin + 3 Reduced acceptor (R12605, EC 1.3.99.-). Catalysed by protoporphyrinogen IX oxidase: hp2018_1420.
10. Protoporphyrin => Heme. Protoporphyrin + Fe2+ <=> Heme + 2 H+ (R00310, EC 4.98.1.1). Catalysed by protoporphyrin/coproporphyrin ferrochelatase: hemH (hp2018_1035).

Pyrimidine ribonucleotide biosynthesis, UMP => UDP/UTP,CDP/CTP (module M00052, complete in this genome):
1. UMP <=> UDP. ATP + UMP <=> ADP + UDP (R00158, EC 2.7.4.22). Catalysed by uridylate kinase: pyrH (hp2018_0761).
2. UDP <=> UTP. ATP + UDP <=> ADP + UTP (R00156, EC 2.7.4.6). Catalysed by nucleoside-diphosphate kinase: ndk (hp2018_0205).
3. UTP => CTP. ATP + UTP + Ammonia <=> ADP + Orthophosphate + CTP (R00571, EC 6.3.4.2). Catalysed by CTP synthase: pyrG (hp2018_0350). Alternatively: ATP + UTP + L-Glutamine + H2O <=> ADP + Orthophosphate + CTP + L-Glutamate (R00573, EC 6.3.4.2). Catalysed by CTP synthase: pyrG.
4. CTP <=> CDP. ATP + CDP <=> ADP + CTP (R00570, EC 2.7.4.6). Catalysed by nucleoside-diphosphate kinase: ndk.

Coenzyme A biosynthesis, pantothenate => CoA (module M00120, complete in this genome):
1. Pantothenate => D-4'-Phosphopantothenate. ATP + Pantothenate <=> ADP + D-4'-Phosphopantothenate (R03018, EC 2.7.1.33). Catalysed by type III pantothenate kinase: hp2018_0843.
2. D-4'-Phosphopantothenate => (R)-4'-Phosphopantothenoyl-L-cysteine. CTP + D-4'-Phosphopantothenate + L-Cysteine <=> CMP + Diphosphate + (R)-4'-Phosphopantothenoyl-L-cysteine (R04231, EC 6.3.2.5). Catalysed by phosphopantothenoylcysteine decarboxylase / phosphopantothenate---cysteine ligase: dfp (hp2018_0824).
3. (R)-4'-Phosphopantothenoyl-L-cysteine => Pantetheine 4'-phosphate. (R)-4'-Phosphopantothenoyl-L-cysteine <=> Pantetheine 4'-phosphate + CO2 (R03269, EC 4.1.1.36). Catalysed by phosphopantothenoylcysteine decarboxylase / phosphopantothenate---cysteine ligase: dfp.
4. Pantetheine 4'-phosphate => Dephospho-CoA. ATP + Pantetheine 4'-phosphate <=> Diphosphate + Dephospho-CoA (R03035, EC 2.7.7.3). Catalysed by pantetheine-phosphate adenylyltransferase: coaD (hp2018_1411).
5. Dephospho-CoA => CoA. ATP + Dephospho-CoA <=> ADP + CoA (R00130, EC 2.7.1.24). Catalysed by dephospho-CoA kinase: coaE (hp2018_0815).

Biotin biosynthesis, pimeloyl-ACP/CoA => biotin (module M00123, complete in this genome):
1. Pimeloyl-[acyl-carrier protein] => 8-Amino-7-oxononanoate. Pimeloyl-[acyl-carrier protein] + L-Alanine <=> 8-Amino-7-oxononanoate + Acyl-carrier protein + CO2 (R10124, EC 2.3.1.47). Catalysed by 8-amino-7-oxononanoate synthase: bioF (hp2018_0588).
2. New starting compound: Pimeloyl-CoA => 8-Amino-7-oxononanoate. Pimeloyl-CoA + L-Alanine <=> 8-Amino-7-oxononanoate + CoA + CO2 (R03210, EC 2.3.1.47). Catalysed by 8-amino-7-oxononanoate synthase: bioF.
3. 8-Amino-7-oxononanoate => 7,8-Diaminononanoate. S-Adenosyl-L-methionine + 8-Amino-7-oxononanoate <=> S-Adenosyl-4-methylthio-2-oxobutanoate + 7,8-Diaminononanoate (R03231, EC 2.6.1.62). Catalysed by adenosylmethionine---8-amino-7-oxononanoate aminotransferase: bioA (hp2018_0960).
4. 7,8-Diaminononanoate => Dethiobiotin. ATP + 7,8-Diaminononanoate + CO2 <=> ADP + Orthophosphate + Dethiobiotin (R03182, EC 6.3.3.3). Catalysed by dethiobiotin synthetase: bioD (hp2018_0033).
5. Dethiobiotin => Biotin. Dethiobiotin + Sulfur donor + 2 S-Adenosyl-L-methionine + 2 e- + 2 H+ <=> Biotin + 2 L-Methionine + 2 5'-Deoxyadenosine (R01078, EC 2.8.1.6). Catalysed by biotin synthase: bioB (hp2018_1348).

Molybdenum cofactor biosynthesis, GTP => molybdenum cofactor (module M00880, complete in this genome):
1. GTP => (8S)-3',8-Cyclo-7,8-dihydroguanosine 5'-triphosphate. GTP + S-Adenosyl-L-methionine + Reduced acceptor <=> (8S)-3',8-Cyclo-7,8-dihydroguanosine 5'-triphosphate + 5'-Deoxyadenosine + L-Methionine + Acceptor (R09394, EC 4.1.99.22). Catalysed by GTP 3',8-cyclase: moaA (hp2018_0752).
2. (8S)-3',8-Cyclo-7,8-dihydroguanosine 5'-triphosphate => Precursor Z. (8S)-3',8-Cyclo-7,8-dihydroguanosine 5'-triphosphate + H2O <=> Precursor Z + Diphosphate (R11372, EC 4.6.1.17). Catalysed by cyclic pyranopterin monophosphate synthase: moaC (hp2018_0780).
3. Precursor Z => Molybdopterin. Precursor Z + 2 Thiocarboxy-[sulfur-carrier protein] <=> Molybdopterin + 2 Sulfur-carrier protein (R09395, EC 2.8.1.12). Catalysed by molybdopterin synthase catalytic subunit: moaE (hp2018_0782).
4. Molybdopterin => Adenylated molybdopterin. ATP + Molybdopterin <=> Diphosphate + Adenylated molybdopterin (R09726, EC 2.7.7.75). Catalysed by molybdopterin adenylyltransferase: mogA (hp2018_0781).
5. Adenylated molybdopterin => Molybdoenzyme molybdenum cofactor. Adenylated molybdopterin + Molybdate <=> Molybdoenzyme molybdenum cofactor + AMP + H2O (R09735, EC 2.10.1.1). Catalysed by molybdopterin molybdotransferase: moeA (hp2018_0179).

Menaquinone biosynthesis, modified futalosine pathway (module M00931, complete in this genome):
1. Chorismate => 3-[(1-Carboxyvinyl)oxy]benzoate. Chorismate <=> 3-[(1-Carboxyvinyl)oxy]benzoate + H2O (R10666, EC 4.2.1.151). Catalysed by chorismate dehydratase: hp2018_0762.
2. 3-[(1-Carboxyvinyl)oxy]benzoate => 6-Amino-6-deoxyfutalosine. S-Adenosyl-L-methionine + 3-[(1-Carboxyvinyl)oxy]benzoate + H2O <=> 6-Amino-6-deoxyfutalosine + L-Methionine + HCO3- (R10667, EC 2.5.1.120). Catalysed by aminodeoxyfutalosine synthase: hp2018_0645.
3. 6-Amino-6-deoxyfutalosine => Dehypoxanthine futalosine. 6-Amino-6-deoxyfutalosine + H2O <=> Dehypoxanthine futalosine + Adenine (R10668, EC 3.2.2.30). Catalysed by adenosylhomocysteine/aminodeoxyfutalosine nucleosidase: hp2018_0098.
4. Dehypoxanthine futalosine => Cyclic dehypoxanthine futalosine. Dehypoxanthine futalosine + S-Adenosyl-L-methionine <=> Cyclic dehypoxanthine futalosine + 5'-Deoxyadenosine + L-Methionine (R08588, EC 1.21.98.1). Catalysed by cyclic dehypoxanthinyl futalosine synthase: hp2018_0647.
5. Cyclic dehypoxanthine futalosine => 1,4-Dihydroxy-6-naphthoate. Cyclic dehypoxanthine futalosine <=> 1,4-Dihydroxy-6-naphthoate + Glycerone (R08589, EC 4.1.99.29). Catalysed by 5,8-dihydroxy-2-naphthoate synthase: hp2018_0160.

Adenine ribonucleotide biosynthesis, IMP => ADP,ATP (module M00049, complete in this genome):
1. IMP => N6-(1,2-Dicarboxyethyl)-AMP. GTP + IMP + L-Aspartate <=> GDP + Orthophosphate + N6-(1,2-Dicarboxyethyl)-AMP (R01135, EC 6.3.4.4). Catalysed by adenylosuccinate synthase: purA (hp2018_0264).
2. N6-(1,2-Dicarboxyethyl)-AMP => AMP. N6-(1,2-Dicarboxyethyl)-AMP <=> Fumarate + AMP (R01083, EC 4.3.2.2). Catalysed by adenylosuccinate lyase: purB (hp2018_1068).
3. AMP => ADP. ATP + AMP <=> 2 ADP (R00127, EC 2.7.4.3). Catalysed by adenylate kinase: adk (hp2018_0606).
4. ADP => ATP. ATP + NDP <=> ADP + Nucleoside triphosphate (R00331, EC 2.7.4.6). Catalysed by nucleoside-diphosphate kinase: ndk.

Pimeloyl-ACP biosynthesis, BioC-BioH pathway, malonyl-ACP => pimeloyl-ACP (module M00572, partly present):
1. Malonyl-[acyl-carrier protein] => Malonyl-[acp] methyl ester. S-Adenosyl-L-methionine + Malonyl-[acyl-carrier protein] <=> S-Adenosyl-L-homocysteine + Malonyl-[acp] methyl ester (R09543, EC 2.1.1.197). Catalysed by malonyl-CoA O-methyltransferase: bioC (hp2018_1217).
2. Malonyl-[acp] methyl ester => 3-Ketoglutaryl-[acp] methyl ester. Malonyl-[acp] methyl ester + Malonyl-[acyl-carrier protein] <=> 3-Ketoglutaryl-[acp] methyl ester + CO2 + Acyl-carrier protein (R10115, EC 2.3.1.179). Catalysed by 3-oxoacyl-[acyl-carrier-protein] synthase II: fabF (hp2018_0544).
3. 3-Ketoglutaryl-[acp] methyl ester => 3-Hydroxyglutaryl-[acp] methyl ester. 3-Ketoglutaryl-[acp] methyl ester + NADPH + H+ <=> 3-Hydroxyglutaryl-[acp] methyl ester + NADP+ (R10116, EC 1.1.1.100). Catalysed by 3-oxoacyl-[acyl-carrier protein] reductase: fabG (hp2018_0546).
4. 3-Hydroxyglutaryl-[acp] methyl ester => Enoylglutaryl-[acp] methyl ester. 3-Hydroxyglutaryl-[acp] methyl ester <=> Enoylglutaryl-[acp] methyl ester + H2O (R10117, EC 4.2.1.59). Catalysed by 3-hydroxyacyl-[acyl-carrier-protein] dehydratase: hp2018_1339.
5. Enoylglutaryl-[acp] methyl ester => Glutaryl-[acp] methyl ester. Enoylglutaryl-[acp] methyl ester + NADPH + H+ <=> Glutaryl-[acp] methyl ester + NADP+ (R10118, EC 1.3.1.10). Catalysed by enoyl-[acyl-carrier protein] reductase I: hp2018_0202.
6. Glutaryl-[acp] methyl ester => 3-Ketopimeloyl-[acp] methyl ester. Glutaryl-[acp] methyl ester + Malonyl-[acyl-carrier protein] <=> 3-Ketopimeloyl-[acp] methyl ester + CO2 + Acyl-carrier protein (R10119, EC 2.3.1.179). Catalysed by 3-oxoacyl-[acyl-carrier-protein] synthase II: fabF.
7. 3-Ketopimeloyl-[acp] methyl ester => 3-Hydroxypimeloyl-[acp] methyl ester. 3-Ketopimeloyl-[acp] methyl ester + NADPH + H+ <=> 3-Hydroxypimeloyl-[acp] methyl ester + NADP+ (R10120, EC 1.1.1.100). Catalysed by 3-oxoacyl-[acyl-carrier protein] reductase: fabG.
8. 3-Hydroxypimeloyl-[acp] methyl ester => Enoylpimeloyl-[acp] methyl ester. 3-Hydroxypimeloyl-[acp] methyl ester <=> Enoylpimeloyl-[acp] methyl ester + H2O (R10121, EC 4.2.1.59). Catalysed by 3-hydroxyacyl-[acyl-carrier-protein] dehydratase: hp2018_1339.
9. Enoylpimeloyl-[acp] methyl ester => Pimeloyl-[acyl-carrier protein] methyl ester. Enoylpimeloyl-[acp] methyl ester + NADPH + H+ <=> Pimeloyl-[acyl-carrier protein] methyl ester + NADP+ (R10122, EC 1.3.1.10). Catalysed by enoyl-[acyl-carrier protein] reductase I: hp2018_0202.
10. Pimeloyl-[acyl-carrier protein] methyl ester => Pimeloyl-[acyl-carrier protein]. Reaction R09725. No gene is listed for this step.

Riboflavin biosynthesis, plants and bacteria, GTP => riboflavin/FMN/FAD (module M00125, partly present):
1. GTP => 2,5-Diamino-6-(5-phospho-D-ribosylamino)pyrimidin-4(3H)-one. GTP + 4 H2O <=> Formate + 2,5-Diamino-6-(5-phospho-D-ribosylamino)pyrimidin-4(3H)-one + 2 Orthophosphate (R00425, EC 3.5.4.25). Catalysed by GTP cyclohydrolase II: ribA (hp2018_0784); 3,4-dihydroxy 2-butanone 4-phosphate synthase / GTP cyclohydrolase II: ribA (hp2018_0786).
2. 2,5-Diamino-6-(5-phospho-D-ribosylamino)pyrimidin-4(3H)-one => 5-Amino-6-(5'-phosphoribosylamino)uracil. 2,5-Diamino-6-(5-phospho-D-ribosylamino)pyrimidin-4(3H)-one + H2O <=> 5-Amino-6-(5'-phosphoribosylamino)uracil + Ammonia (R03459, EC 3.5.4.26). Catalysed by diaminohydroxyphosphoribosylaminopyrimidine deaminase / 5-amino-6-(5-phosphoribosylamino)uracil reductase: hp2018_1442.
3. 5-Amino-6-(5'-phosphoribosylamino)uracil => 5-Amino-6-(5'-phospho-D-ribitylamino)uracil. 5-Amino-6-(5'-phospho-D-ribitylamino)uracil + NADP+ <=> 5-Amino-6-(5'-phosphoribosylamino)uracil + NADPH + H+ (R03458, EC 1.1.1.193). Catalysed by diaminohydroxyphosphoribosylaminopyrimidine deaminase / 5-amino-6-(5-phosphoribosylamino)uracil reductase: hp2018_1442.
4. 5-Amino-6-(5'-phospho-D-ribitylamino)uracil => 5-Amino-6-(1-D-ribitylamino)uracil. Reaction R07280. No gene is listed for this step.
5. New starting compound: D-Ribulose 5-phosphate => L-3,4-Dihydroxybutan-2-one 4-phosphate. D-Ribulose 5-phosphate <=> L-3,4-Dihydroxybutan-2-one 4-phosphate + Formate (R07281, EC 4.1.99.12). Catalysed by 3,4-dihydroxy 2-butanone 4-phosphate synthase / GTP cyclohydrolase II: ribA.
6. 5-Amino-6-(1-D-ribitylamino)uracil + L-3,4-Dihydroxybutan-2-one 4-phosphate => 6,7-Dimethyl-8-(D-ribityl)lumazine. 5-Amino-6-(1-D-ribitylamino)uracil + L-3,4-Dihydroxybutan-2-one 4-phosphate <=> 6,7-Dimethyl-8-(D-ribityl)lumazine + 2 H2O + Orthophosphate (R04457, EC 2.5.1.78). Catalysed by 6,7-dimethyl-8-ribityllumazine synthase: ribH (hp2018_0002).
7. 6,7-Dimethyl-8-(D-ribityl)lumazine => Riboflavin. 2 6,7-Dimethyl-8-(D-ribityl)lumazine <=> Riboflavin + 5-Amino-6-(1-D-ribitylamino)uracil (R00066, EC 2.5.1.9). Catalysed by riboflavin synthase: hp2018_1534.
8. Riboflavin => FMN. ATP + Riboflavin <=> ADP + FMN (R00549, EC 2.7.1.26). Catalysed by riboflavin kinase / FMN adenylyltransferase: ribF (hp2018_0366).
9. FMN => FAD. ATP + FMN <=> Diphosphate + FAD (R00161, EC 2.7.7.2). Catalysed by riboflavin kinase / FMN adenylyltransferase: ribF.

De novo pyrimidine biosynthesis, glutamine (+ PRPP) => UMP (module M00051, partly present):
1. L-Glutamine => Carbamoyl phosphate. 2 ATP + L-Glutamine + HCO3- + H2O <=> 2 ADP + Orthophosphate + L-Glutamate + Carbamoyl phosphate (R00575, EC 6.3.5.5). Catalysed by carbamoyl-phosphate synthase large subunit: carB (hp2018_0904); carbamoyl-phosphate synthase small subunit: hp2018_1198.
2. Carbamoyl phosphate => N-Carbamoyl-L-aspartate. Carbamoyl phosphate + L-Aspartate <=> Orthophosphate + N-Carbamoyl-L-aspartate (R01397, EC 2.1.3.2). Catalysed by aspartate carbamoyltransferase catalytic subunit: pyrB (hp2018_0369).
3. N-Carbamoyl-L-aspartate => (S)-Dihydroorotate. (S)-Dihydroorotate + H2O <=> N-Carbamoyl-L-aspartate (R01993, EC 3.5.2.3). Catalysed by dihydroorotase: hp2018_0276, hp2018_0570.
4. (S)-Dihydroorotate => Orotate. (S)-Dihydroorotate + Quinone <=> Orotate + Hydroquinone (R01868, EC 1.3.5.2). Catalysed by dihydroorotate dehydrogenase: pyrD (hp2018_0442).
5. Orotate + 5-Phospho-alpha-D-ribose 1-diphosphate => Orotidine 5'-phosphate. Orotidine 5'-phosphate + Diphosphate <=> Orotate + 5-Phospho-alpha-D-ribose 1-diphosphate (R01870, EC 2.4.2.10). Catalysed by orotate phosphoribosyltransferase: pyrE (hp2018_1220).
6. Orotidine 5'-phosphate => UMP. Orotidine 5'-phosphate <=> UMP + CO2 (R00965, EC 4.1.1.23). Catalysed by orotidine-5'-phosphate decarboxylase: pyrF (hp2018_0005).

NAD biosynthesis, aspartate => quinolinate => NAD (module M00115, partly present):
1. L-Aspartate => Iminoaspartate. Reaction R00481 or R07410 or R07407. No gene is listed for this step.
2. Iminoaspartate => Quinolinate. Quinolinate + 2 H2O + Orthophosphate <=> Iminoaspartate + Glycerone phosphate (R04292, EC 2.5.1.72). Catalysed by quinolinate synthase: nadA (hp2018_1320).
3. Quinolinate => Nicotinate D-ribonucleotide. Nicotinate D-ribonucleotide + Diphosphate + CO2 <=> Quinolinate + 5-Phospho-alpha-D-ribose 1-diphosphate (R03348, EC 2.4.2.19). Catalysed by nicotinate-nucleotide pyrophosphorylase (carboxylating): nadC (hp2018_1319).
4. Nicotinate D-ribonucleotide => Deamino-NAD+. ATP + Nicotinate D-ribonucleotide <=> Diphosphate + Deamino-NAD+ (R03005, EC 2.7.7.18). Catalysed by nicotinate-nucleotide adenylyltransferase: hp2018_1301.
5. Deamino-NAD+ => NAD+. ATP + Deamino-NAD+ + Ammonia <=> AMP + Diphosphate + NAD+ (R00189, EC 6.3.1.5). Catalysed by NAD+ synthase: nadE (hp2018_0339).

Pantothenate biosynthesis, valine/L-aspartate => pantothenate (module M00119, partly present):
1. L-Valine <=> 3-Methyl-2-oxobutanoic acid. L-Valine + 2-Oxoglutarate <=> 3-Methyl-2-oxobutanoic acid + L-Glutamate (R01214, EC 2.6.1.42). Catalysed by branched-chain amino acid aminotransferase: ilvE (hp2018_1404).
2. 3-Methyl-2-oxobutanoic acid => 2-Dehydropantoate. 5,10-Methylenetetrahydrofolate + 3-Methyl-2-oxobutanoic acid + H2O <=> Tetrahydrofolate + 2-Dehydropantoate (R01226, EC 2.1.2.11). Catalysed by 3-methyl-2-oxobutanoate hydroxymethyltransferase: panB (hp2018_0396).
3. 2-Dehydropantoate => (R)-Pantoate. Reaction R02472. No gene is listed for this step.
4. New starting compound: L-Aspartate => beta-Alanine. L-Aspartate <=> beta-Alanine + CO2 (R00489, EC 4.1.1.11). Catalysed by aspartate 1-decarboxylase: panD (hp2018_0038).
5. (R)-Pantoate + beta-Alanine => Pantothenate. ATP + (R)-Pantoate + beta-Alanine <=> AMP + Diphosphate + Pantothenate (R02473, EC 6.3.2.1). Catalysed by pantoate--beta-alanine ligase: panC (hp2018_0006).

C1-unit interconversion, prokaryotes (module M00140, partly present):
1. Tetrahydrofolate => 5,10-Methylenetetrahydrofolate. 5,10-Methylenetetrahydrofolate + Glycine + H2O <=> Tetrahydrofolate + L-Serine (R00945, EC 2.1.2.1). Catalysed by glycine hydroxymethyltransferase: glyA (hp2018_0192).
2. 5,10-Methylenetetrahydrofolate <=> 5,10-Methenyltetrahydrofolate. 5,10-Methylenetetrahydrofolate + NADP+ <=> 5,10-Methenyltetrahydrofolate + NADPH (R01220, EC 1.5.1.5). Catalysed by methylenetetrahydrofolate dehydrogenase (NADP+) / methenyltetrahydrofolate cyclohydrolase: folD (hp2018_0566).
3. 5,10-Methenyltetrahydrofolate <=> 10-Formyltetrahydrofolate. 5,10-Methenyltetrahydrofolate + H2O <=> 10-Formyltetrahydrofolate + H+ (R01655, EC 3.5.4.9). Catalysed by methylenetetrahydrofolate dehydrogenase (NADP+) / methenyltetrahydrofolate cyclohydrolase: folD.
4. 10-Formyltetrahydrofolate => Tetrahydrofolate. Reaction R00943. No gene is listed for this step.

Further reactions:
  4-Amino-2-methyl-5-(phosphooxymethyl)pyrimidine => 4-Amino-5-hydroxymethyl-2-methylpyrimidine diphosphate. ATP + 4-Amino-2-methyl-5-(phosphooxymethyl)pyrimidine <=> ADP + 4-Amino-5-hydroxymethyl-2-methylpyrimidine diphosphate (R04509, EC 2.7.4.7). Catalysed by hydroxymethylpyrimidine/phosphomethylpyrimidine kinase: hp2018_0827.
  4-Amino-5-hydroxymethyl-2-methylpyrimidine diphosphate + 2-(2-Carboxy-4-methylthiazol-5-yl)ethyl phosphate => Thiamin monophosphate. 4-Amino-5-hydroxymethyl-2-methylpyrimidine diphosphate + 2-(2-Carboxy-4-methylthiazol-5-yl)ethyl phosphate <=> Thiamin monophosphate + Diphosphate + CO2 (R10712, EC 2.5.1.3). Catalysed by thiamine-phosphate pyrophosphorylase: hp2018_0826.
  Demethylmenaquinol => Menaquinol. Demethylmenaquinol + S-Adenosyl-L-methionine <=> Menaquinol + S-Adenosyl-L-homocysteine (R09736, EC 2.1.1.163). Catalysed by demethylmenaquinone methyltransferase / 2-methoxy-6-polyprenyl-1,4-benzoquinol methylase: ubiE (hp2018_1419).
  4-Hydroxybenzoate + all-trans-Polyprenyl diphosphate => 4-Hydroxy-3-polyprenylbenzoate. all-trans-Polyprenyl diphosphate + 4-Hydroxybenzoate <=> 4-Hydroxy-3-polyprenylbenzoate + Diphosphate (R05000, EC 2.5.1.39). Catalysed by 4-hydroxybenzoate polyprenyltransferase: hp2018_1324.
  4-Hydroxy-3-polyprenylbenzoate => 2-Polyprenylphenol. 2-Polyprenylphenol + CO2 <=> 4-Hydroxy-3-polyprenylbenzoate (R04985, EC 4.1.1.98). Catalysed by 4-hydroxy-3-polyprenylbenzoate decarboxylase: ubiD (hp2018_1014); flavin prenyltransferase: ubiX (hp2018_1412).
  2-Methoxy-6-all-trans-polyprenyl-1,4-benzoquinol => 5-Methoxy-2-methyl-3-(all-trans-polyprenyl)benzene-1,4-diol. S-Adenosyl-L-methionine + 2-Methoxy-6-all-trans-polyprenyl-1,4-benzoquinol <=> S-Adenosyl-L-homocysteine + 5-Methoxy-2-methyl-3-(all-trans-polyprenyl)benzene-1,4-diol (R09737, EC 2.1.1.201). Catalysed by demethylmenaquinone methyltransferase / 2-methoxy-6-polyprenyl-1,4-benzoquinol methylase: ubiE.
  Coproporphyrin III => Fe-coproporphyrin III. Fe-coproporphyrin III + 2 H+ <=> Coproporphyrin III + Fe2+ (R11329, EC 4.99.1.9). Catalysed by protoporphyrin/coproporphyrin ferrochelatase: hemH.
  7,8-Dihydroneopterin => 6-(Hydroxymethyl)-7,8-dihydropterin. 7,8-Dihydroneopterin <=> Glycolaldehyde + 6-(Hydroxymethyl)-7,8-dihydropterin (R03504, EC 4.1.2.25). Catalysed by 7,8-dihydroneopterin aldolase/epimerase/oxygenase: folB2 (hp2018_1447).
  6-(Hydroxymethyl)-7,8-dihydropterin => Dihydropteroate. 6-(Hydroxymethyl)-7,8-dihydropterin + 4-Aminobenzoate <=> Dihydropteroate + H2O (R03066, EC 2.5.1.15). Catalysed by dihydropteroate synthase: hp2018_1191.
  6-Hydroxymethyl-7,8-dihydropterin diphosphate => Dihydropteroate. 6-Hydroxymethyl-7,8-dihydropterin diphosphate + 4-Aminobenzoate <=> Diphosphate + Dihydropteroate (R03067, EC 2.5.1.15). Catalysed by dihydropteroate synthase: hp2018_1191.
  Dihydropteroate => Dihydrofolate. ATP + Dihydropteroate + L-Glutamate <=> ADP + Orthophosphate + Dihydrofolate (R02237, EC 6.3.2.12, 6.3.2.17). Catalysed by dihydrofolate synthase / folylpolyglutamate synthase: hp2018_1503.
  D-Glucose 1-phosphate => UDP-glucose. UTP + D-Glucose 1-phosphate <=> Diphosphate + UDP-glucose (R00289, EC 2.7.7.9). Catalysed by UTP--glucose-1-phosphate uridylyltransferase: galU (hp2018_0637).
  O-Phospho-4-hydroxy-L-threonine => 2-Amino-3-oxo-4-phosphonooxybutyrate. O-Phospho-4-hydroxy-L-threonine + NAD+ <=> 2-Amino-3-oxo-4-phosphonooxybutyrate + NADH + H+ (R05681, EC 1.1.1.262). Catalysed by 4-hydroxythreonine-4-phosphate dehydrogenase: hp2018_1543.
  2-Amino-3-oxo-4-phosphonooxybutyrate => 3-Amino-2-oxopropyl phosphate. 2-Amino-3-oxo-4-phosphonooxybutyrate <=> 3-Amino-2-oxopropyl phosphate + CO2 (R07406, EC 1.1.1.262). Catalysed by 4-hydroxythreonine-4-phosphate dehydrogenase: hp2018_1543.
  3-Amino-2-oxopropyl phosphate => Pyridoxine phosphate. 3-Amino-2-oxopropyl phosphate + 1-Deoxy-D-xylulose 5-phosphate <=> Pyridoxine phosphate + Orthophosphate + 2 H2O (R05838, EC 2.6.99.2). Catalysed by pyridoxine 5-phosphate synthase: hp2018_1542.
  Thiamine => Thiamin diphosphate. ATP + Thiamine <=> AMP + Thiamin diphosphate (R00619, EC 2.7.6.2). Catalysed by thiamine pyrophosphokinase: hp2018_1255.
  6-Amino-6-deoxyfutalosine => Futalosine. 6-Amino-6-deoxyfutalosine + H2O <=> Futalosine + Ammonia (R10695, EC 3.5.4.40). Catalysed by aminodeoxyfutalosine deaminase: hp2018_0277.
  8-Amino-7-(carboxyamino)nonanoate => Dethiobiotin. 8-Amino-7-(carboxyamino)nonanoate + ATP <=> Dethiobiotin + ADP + Orthophosphate (R12934, EC 6.3.3.3). Catalysed by dethiobiotin synthetase: bioD.
  Chorismate => 4-Amino-4-deoxychorismate. Chorismate + L-Glutamine <=> 4-Amino-4-deoxychorismate + L-Glutamate (R01716, EC 2.6.1.85). Catalysed by para-aminobenzoate synthetase / 4-amino-4-deoxychorismate lyase: hp2018_0303.
  4-Amino-4-deoxychorismate => 4-Aminobenzoate. 4-Amino-4-deoxychorismate <=> 4-Aminobenzoate + Pyruvate (R05553, EC 4.1.3.38). Catalysed by para-aminobenzoate synthetase / 4-amino-4-deoxychorismate lyase: hp2018_0303.
  GTP => 7,8-Dihydroneopterin 3'-triphosphate. GTP + H2O <=> 7,8-Dihydroneopterin 3'-triphosphate + Formate (R00424, EC 3.5.4.16). Catalysed by GTP cyclohydrolase IA: folE (hp2018_0913); GTP cyclohydrolase I: hp2018_0945.
  7,8-Dihydroneopterin 3'-triphosphate => 6-Pyruvoyltetrahydropterin. 7,8-Dihydroneopterin 3'-triphosphate <=> 6-Pyruvoyltetrahydropterin + Triphosphate (R04286, EC 4.2.3.12). Catalysed by 6-pyruvoyltetrahydropterin/6-carboxytetrahydropterin synthase: queD (hp2018_0917).
  4-Methyl-5-(2-phosphooxyethyl)thiazole + 4-Amino-5-hydroxymethyl-2-methylpyrimidine diphosphate => Thiamin monophosphate. 4-Amino-5-hydroxymethyl-2-methylpyrimidine diphosphate + 4-Methyl-5-(2-phosphooxyethyl)thiazole <=> Diphosphate + Thiamin monophosphate (R03223, EC 2.5.1.3). Catalysed by thiamine-phosphate pyrophosphorylase: hp2018_0826.
  NAD+ => NADP+. ATP + NAD+ <=> ADP + NADP+ (R00104, EC 2.7.1.23). Catalysed by NAD+ kinase: hp2018_1479.
  Tetrahydrofolate <=> THF-L-glutamate. ATP + Tetrahydrofolate + L-Glutamate <=> ADP + Orthophosphate + THF-L-glutamate (R00942, EC 6.3.2.17). Catalysed by dihydrofolate synthase / folylpolyglutamate synthase: hp2018_1503.
  Thiamine => 5-(2-Hydroxyethyl)-4-methylthiazole + 4-Amino-5-hydroxymethyl-2-methylpyrimidine. Thiamine + H2O <=> 4-Amino-5-hydroxymethyl-2-methylpyrimidine + 5-(2-Hydroxyethyl)-4-methylthiazole + H+ (R02133, EC 3.5.99.2). Catalysed by thiaminase (transcriptional activator TenA): hp2018_1250.
  4-Amino-5-hydroxymethyl-2-methylpyrimidine => 4-Amino-2-methyl-5-(phosphooxymethyl)pyrimidine. ATP + 4-Amino-5-hydroxymethyl-2-methylpyrimidine <=> ADP + 4-Amino-2-methyl-5-(phosphooxymethyl)pyrimidine (R03471, EC 2.7.1.49). Catalysed by hydroxymethylpyrimidine/phosphomethylpyrimidine kinase: hp2018_0827.
  5-(2-Hydroxyethyl)-4-methylthiazole => 4-Methyl-5-(2-phosphooxyethyl)thiazole. ATP + 5-(2-Hydroxyethyl)-4-methylthiazole <=> ADP + 4-Methyl-5-(2-phosphooxyethyl)thiazole (R04448, EC 2.7.1.50). Catalysed by hydroxyethylthiazole kinase: thiM (hp2018_0828).
  L-Methionine => S-Adenosyl-L-methionine. Orthophosphate + Diphosphate + S-Adenosyl-L-methionine <=> ATP + L-Methionine + H2O (R00177, EC 2.5.1.6). Catalysed by S-adenosylmethionine synthetase: metK (hp2018_0204).
  L-Cysteine => [Enzyme]-S-sulfanylcysteine. [Enzyme]-cysteine + L-Cysteine <=> [Enzyme]-S-sulfanylcysteine + L-Alanine (R07460, EC 2.8.1.7). Catalysed by cysteine desulfurase: hp2018_0228.
  THF-polyglutamate <=> THF-polyglutamate. ATP + THF-polyglutamate(n) + L-Glutamate <=> ADP + Orthophosphate + THF-polyglutamate(n+1) (R04241, EC 6.3.2.17). Catalysed by dihydrofolate synthase / folylpolyglutamate synthase: hp2018_1503.

Other genes on the map:
  hp2018_0418: 2-amino-4-hydroxy-6-hydroxymethyldihydropteridine pyrophosphokinase [K00950; EC 2.7.6.3]

Modules complete in this genome:
  Adenine ribonucleotide biosynthesis, IMP => ADP,ATP (M00049)
  Pyrimidine ribonucleotide biosynthesis, UMP => UDP/UTP,CDP/CTP (M00052)
  Coenzyme A biosynthesis, pantothenate => CoA (M00120)
  Heme biosynthesis, plants and bacteria, glutamate => heme (M00121)
  Biotin biosynthesis, pimeloyl-ACP/CoA => biotin (M00123)
  Molybdenum cofactor biosynthesis, GTP => molybdenum cofactor (M00880)
  Menaquinone biosynthesis, modified futalosine pathway (M00931)
